Glyoxylate and dicarboxylate metabolism in Escherichia coli P0299438 3
Subsystem of AGORA2 Escherichia coli P0299438 3, a genome-scale metabolic model of Escherichia coli P0299438 3, version 2.01. It holds 17 reactions and 24 genes.

1. Formate Dehydrogenase (FDH), EC 1.2.1.2
   Formate + Nicotinamide adenine dinucleotide -> Carbon dioxide + Nicotinamide adenine dinucleotide - reduced  (cytosol)
   Genes: ECP02994383_RS08060 or (ECP02994383_RS08045 or ECP02994383_RS08050) or ECP02994383_RS08055 or ECP02994383_RS08190 or ECP02994383_RS21850 or ECP02994383_RS21840 or ECP02994383_RS21845 or ECP02994383_RS21860

2. Glycolaldehyde dehydrogenase (GCALDDr), EC 1.2.1.21
   glycolaldehyde + Water + Nicotinamide adenine dinucleotide <-> glycolate + 2 proton + Nicotinamide adenine dinucleotide - reduced  (cytosol)
   Genes: ECP02994383_RS07660

3. Glycolate oxidase (GLYCTO1), EC 1.1.3.15
   glycolate + O2 -> glyoxylate + Hydrogen peroxide  (cytosol)
   Genes: ECP02994383_RS17195 and unknown gene

4. glyoxalate carboligase (GLXCL), EC 4.1.1.47
   2 glyoxylate + proton -> 2-Hydroxy-3-oxopropanoate + Carbon dioxide  (cytosol)
   Genes: ECP02994383_RS11370

5. hydroxypyruvate isomerase (HPYRI), EC 5.3.1.22
   3-hydroxypyruvate <-> 2-Hydroxy-3-oxopropanoate  (cytosol)
   Genes: ECP02994383_RS15440 or ECP02994383_RS11375

6. tartronate semialdehyde reductase irreversible (TRSAR)
   2-Hydroxy-3-oxopropanoate + proton + Nicotinamide adenine dinucleotide - reduced -> D-glycerate + Nicotinamide adenine dinucleotide  (cytosol)
   Genes: ECP02994383_RS11380 or ECP02994383_RS17970

7. tartronate semialdehyde reductase, NADP (TRSARry), EC 1.1.1.60
   2-Hydroxy-3-oxopropanoate + proton + Nicotinamide adenine dinucleotide phosphate - reduced <-> D-glycerate + Nicotinamide adenine dinucleotide phosphate  (cytosol)
   Genes: ECP02994383_RS11380 or ECP02994383_RS17970

8. Glyoxylate synthase, reversible (GLXS), EC 2.3.3.9
   Coenzyme A + proton + L-malate <-> Acetyl-CoA + glyoxylate + Water  (cytosol)
   Genes: 1116038.3.3347_45.peg or 1116038.3.4477_44.peg

9. Glycolate oxidase (GLYCTO2), EC 1.1.3.15
   glycolate + Ubiquinone-8 -> glyoxylate + Ubiquinol-8  (cytosol)
   Genes: unknown gene and ECP02994383_RS17185 and ECP02994383_RS17195

10. Glycolate oxidase (GLYCTO3), EC 1.1.3.15
   glycolate + Menaquinone 8 -> glyoxylate + Menaquinol 8  (cytosol)
   Genes: unknown gene and ECP02994383_RS17185 and ECP02994383_RS17195

11. Glycolate oxidase (GLYCTO4), EC 1.1.3.15
   2-Demethylmenaquinone 8 + glycolate -> 2-Demethylmenaquinol 8 + glyoxylate  (cytosol)
   Genes: unknown gene and ECP02994383_RS17195 and ECP02994383_RS17185

12. lacaldehyde reductase (S-propane-1,2-diol forming) (LCARS), EC 1.1.1.77
   proton + (S)-lactaldehyde + Nicotinamide adenine dinucleotide - reduced <-> (S)-propane-1,2-diol + Nicotinamide adenine dinucleotide  (cytosol)
   Genes: ECP02994383_RS15770

13. Phosphoglycolate Phosphatase (PGLYCP), EC 3.1.3.18
   2-phosphonatoglycolate(3-) + Water -> glycolate + hydrogenphosphate  (cytosol)
   Genes: ECP02994383_RS18965

14. (R,R)-tartrate carboxy-lyase (D-glycerate-forming), irreversible (TARCGLYLi)
   proton + L-tartrate -> Carbon dioxide + D-glycerate  (cytosol)
   Genes: ECP02994383_RS10010 and ECP02994383_RS10010

15. L(+)-tartrate dehydratase (TARTD), EC 4.2.1.32
   L-tartrate -> Water + Oxaloacetate  (cytosol)
   Genes: ECP02994383_RS17645 or ECP02994383_RS17640

16. tartrate dehydrogenase (TARTRDH), EC 1.1.1.93
   Nicotinamide adenine dinucleotide + L-tartrate <-> proton + Nicotinamide adenine dinucleotide - reduced + Oxaloglycolate  (cytosol)
   Genes: ECP02994383_RS10010 and ECP02994383_RS10010

17. meso-Tartaric acid:NAD+ oxidoreductase (TARTRDH2), EC 1.1.1.93
   Nicotinamide adenine dinucleotide + meso-Tartrate <-> proton + Nicotinamide adenine dinucleotide - reduced + Oxaloglycolate  (cytosol)
   Genes: ECP02994383_RS10010 and ECP02994383_RS10010

Genes: ECP02994383_RS08060, ECP02994383_RS08045, ECP02994383_RS08050, ECP02994383_RS08055, ECP02994383_RS08190, ECP02994383_RS21850, ECP02994383_RS21840, ECP02994383_RS21845, ECP02994383_RS21860, ECP02994383_RS07660, ECP02994383_RS11370, 1116038.3.3347_45.peg, 1116038.3.4477_44.peg, ECP02994383_RS17195, ECP02994383_RS17185, ECP02994383_RS15440, ECP02994383_RS11375, ECP02994383_RS15770, ECP02994383_RS18965, ECP02994383_RS10010, ECP02994383_RS17645, ECP02994383_RS17640, ECP02994383_RS11380, ECP02994383_RS17970